# Probable phospholipid-transporting ATPase IC (gene ATP8B1, UniProt O43520, HMDBP01192, locus 18q21-q22|18q21.31); also called ATPase class I type 8B member 1, Familial intrahepatic cholestasis type 1 (part 21 of 22)

Organism: Homo sapiens

## Associated metabolites
PA(24:1(15Z)/20:3(5Z,8Z,11Z)); PA(24:1(15Z)/20:3(5Z,8Z,11Z)-O(14R,15S)); PA(24:1(15Z)/20:3(5Z,8Z,14Z)-O(11S,12R)); PA(24:1(15Z)/20:3(6,8,11)-OH(5)); PA(24:1(15Z)/20:3(8Z,11Z,14Z)); PA(24:1(15Z)/20:3(8Z,11Z,14Z)-2OH(5,6)); PA(24:1(15Z)/20:3(8Z,11Z,14Z)-O(5,6)); PA(24:1(15Z)/20:4(5E,8Z,12Z,14Z)-OH(11R)); PA(24:1(15Z)/20:4(5Z,7E,11Z,14Z)-OH(9)); PA(24:1(15Z)/20:4(5Z,8Z,10E,14Z)-OH(12S)); PA(24:1(15Z)/20:4(5Z,8Z,11Z,13E)+=O(15)); PA(24:1(15Z)/20:4(5Z,8Z,11Z,13E)-OH(15S)); PA(24:1(15Z)/20:4(5Z,8Z,11Z,14Z)); PA(24:1(15Z)/20:4(5Z,8Z,11Z,14Z)-OH(16R)); PA(24:1(15Z)/20:4(5Z,8Z,11Z,14Z)-OH(17)); PA(24:1(15Z)/20:4(5Z,8Z,11Z,14Z)-OH(18R)); PA(24:1(15Z)/20:4(5Z,8Z,11Z,14Z)-OH(19S)); PA(24:1(15Z)/20:4(5Z,8Z,11Z,14Z)-OH(20)); PA(24:1(15Z)/20:4(6E,8Z,11Z,13E)-2OH(5S,15S)); PA(24:1(15Z)/20:4(6E,8Z,11Z,14Z)+=O(5)); PA(24:1(15Z)/20:4(6E,8Z,11Z,14Z)-OH(5S)); PA(24:1(15Z)/20:4(6Z,8E,10E,14Z)-2OH(5S,12R)); PA(24:1(15Z)/20:4(7E,9E,11Z,13E)-3OH(5S,6R,15S)); PA(24:1(15Z)/20:4(8Z,11Z,14Z,17Z)); PA(24:1(15Z)/20:4(8Z,11Z,14Z,17Z)-2OH(5S,6R)); PA(24:1(15Z)/20:5(5Z,8Z,10E,14Z,17Z)-OH(12)); PA(24:1(15Z)/20:5(5Z,8Z,11Z,14Z,16E)-OH(18)); PA(24:1(15Z)/20:5(5Z,8Z,11Z,14Z,16E)-OH(18R)); PA(24:1(15Z)/20:5(5Z,8Z,11Z,14Z,17Z)); PA(24:1(15Z)/20:5(6E,8Z,11Z,14Z,17Z)-OH(5)); PA(24:1(15Z)/20:5(7Z,9Z,11E,13E,17Z)-3OH(5,6,15)); PA(24:1(15Z)/22:0); PA(24:1(15Z)/22:1(13Z)); PA(24:1(15Z)/22:2(13Z,16Z)); PA(24:1(15Z)/22:4(7Z,10Z,13Z,16Z)); PA(24:1(15Z)/22:5(4Z,7Z,10Z,13Z,16Z)); PA(24:1(15Z)/22:5(4Z,7Z,10Z,13Z,19Z)-O(16,17)); PA(24:1(15Z)/22:5(7Z,10Z,13Z,16Z,19Z)); PA(24:1(15Z)/22:6(4Z,7Z,10Z,12E,16Z,19Z)-OH(14)); PA(24:1(15Z)/22:6(4Z,7Z,10Z,13E,15E,19Z)-OH(17)); PA(24:1(15Z)/22:6(4Z,7Z,10Z,13Z,16Z,19Z)); PA(24:1(15Z)/22:6(4Z,7Z,11E,13Z,15E,19Z)-2OH(10S,17)); PA(24:1(15Z)/22:6(4Z,8Z,10Z,13Z,16Z,19Z)-OH(7)); PA(24:1(15Z)/22:6(5Z,7Z,10Z,13Z,16Z,19Z)-OH(4)); PA(24:1(15Z)/22:6(5Z,8E,10Z,13Z,15E,19Z)-2OH(7S, 17S)); PA(24:1(15Z)/24:0); PA(24:1(15Z)/24:1(15Z)); PA(24:1(15Z)/5-iso PGF2VI); PA(24:1(15Z)/6 keto-PGF1alpha); PA(24:1(15Z)/LTE4); PA(24:1(15Z)/PGD1); PA(24:1(15Z)/PGD2); PA(24:1(15Z)/PGE1); PA(24:1(15Z)/PGE2); PA(24:1(15Z)/PGF1alpha); PA(24:1(15Z)/PGF2alpha); PA(24:1(15Z)/PGJ2); PA(24:1(15Z)/TXB2); PA(2:0/18:1(12Z)-2OH(9,10)); PA(2:0/18:1(12Z)-O(9S,10R)); PA(2:0/18:1(9Z)-O(12,13)); PA(2:0/18:2(10E,12Z)+=O(9)); PA(2:0/18:2(9Z,11E)+=O(13)); PA(2:0/18:3(10,12,15)-OH(9)); PA(2:0/18:3(9,11,15)-OH(13)); PA(2:0/20:3(5Z,11Z,14Z)-O(8,9)); PA(2:0/20:3(5Z,8Z,11Z)-O(14R,15S)); PA(2:0/20:3(5Z,8Z,14Z)-O(11S,12R)); PA(2:0/20:3(6,8,11)-OH(5)); PA(2:0/20:3(8Z,11Z,14Z)-2OH(5,6)); PA(2:0/20:3(8Z,11Z,14Z)-O(5,6)); PA(2:0/20:4(5E,8Z,12Z,14Z)-OH(11R)); PA(2:0/20:4(5Z,7E,11Z,14Z)-OH(9)); PA(2:0/20:4(5Z,8Z,10E,14Z)-OH(12S)); PA(2:0/20:4(5Z,8Z,11Z,13E)+=O(15)); PA(2:0/20:4(5Z,8Z,11Z,13E)-OH(15S)); PA(2:0/20:4(5Z,8Z,11Z,14Z)-OH(16R)); PA(2:0/20:4(5Z,8Z,11Z,14Z)-OH(17)); PA(2:0/20:4(5Z,8Z,11Z,14Z)-OH(18R)); PA(2:0/20:4(5Z,8Z,11Z,14Z)-OH(19S)); PA(2:0/20:4(5Z,8Z,11Z,14Z)-OH(20)); PA(2:0/20:4(6E,8Z,11Z,13E)-2OH(5S,15S)); PA(2:0/20:4(6E,8Z,11Z,14Z)+=O(5)); PA(2:0/20:4(6E,8Z,11Z,14Z)-OH(5S)); PA(2:0/20:4(6Z,8E,10E,14Z)-2OH(5S,12R)); PA(2:0/20:4(7E,9E,11Z,13E)-3OH(5S,6R,15S)); PA(2:0/20:5(5Z,8Z,10E,14Z,17Z)-OH(12)); PA(2:0/20:5(5Z,8Z,11Z,14Z,16E)-OH(18)); PA(2:0/20:5(5Z,8Z,11Z,14Z,16E)-OH(18R)); PA(2:0/20:5(6E,8Z,11Z,14Z,17Z)-OH(5)); PA(2:0/20:5(7Z,9Z,11E,13E,17Z)-3OH(5,6,15)); PA(2:0/22:5(4Z,7Z,10Z,13Z,19Z)-O(16,17)); PA(2:0/22:6(4Z,7Z,10Z,12E,16Z,19Z)-OH(14)); PA(2:0/22:6(4Z,7Z,10Z,13E,15E,19Z)-OH(17)); PA(2:0/22:6(4Z,7Z,11E,13Z,15E,19Z)-2OH(10S,17)); PA(2:0/22:6(4Z,8Z,10Z,13Z,16Z,19Z)-OH(7)); PA(2:0/22:6(5Z,7Z,10Z,13Z,16Z,19Z)-OH(4)); PA(2:0/22:6(5Z,8E,10Z,13Z,15E,19Z)-2OH(7S, 17S)); PA(2:0/5-iso PGF2VI); PA(2:0/6 keto-PGF1alpha); PA(2:0/LTE4); PA(2:0/PGD1); PA(2:0/PGD2); PA(2:0/PGE1); PA(2:0/PGE2); PA(2:0/PGF1alpha); PA(2:0/PGF2alpha); PA(2:0/PGJ2); PA(2:0/TXB2); PA(5-iso PGF2VI/10:0); PA(5-iso PGF2VI/12:0); PA(5-iso PGF2VI/13:0); PA(5-iso PGF2VI/14:0); PA(5-iso PGF2VI/14:1(9Z)); PA(5-iso PGF2VI/15:0); PA(5-iso PGF2VI/16:0); PA(5-iso PGF2VI/17:0); PA(5-iso PGF2VI/18:0); PA(5-iso PGF2VI/18:1(11Z)); PA(5-iso PGF2VI/18:1(9Z)); PA(5-iso PGF2VI/18:2(9Z,11Z)); PA(5-iso PGF2VI/18:2(9Z,12Z)); PA(5-iso PGF2VI/18:3(6Z,9Z,12Z)); PA(5-iso PGF2VI/18:3(9Z,12Z,15Z)); PA(5-iso PGF2VI/18:4(6Z,9Z,12Z,15Z)); PA(5-iso PGF2VI/19:0); PA(5-iso PGF2VI/19:2(10Z,13Z)); PA(5-iso PGF2VI/20:0); PA(5-iso PGF2VI/20:1(11Z)); PA(5-iso PGF2VI/20:2(11Z,14Z)); PA(5-iso PGF2VI/20:3(5Z,8Z,11Z)); PA(5-iso PGF2VI/20:3(8Z,11Z,14Z)); PA(5-iso PGF2VI/20:4(5Z,8Z,11Z,14Z)); PA(5-iso PGF2VI/20:4(8Z,11Z,14Z,17Z)); PA(5-iso PGF2VI/20:5(5Z,8Z,11Z,14Z,17Z)); PA(5-iso PGF2VI/21:0); PA(5-iso PGF2VI/22:0); PA(5-iso PGF2VI/22:1(13Z)); PA(5-iso PGF2VI/22:2(13Z,16Z)); PA(5-iso PGF2VI/22:4(7Z,10Z,13Z,16Z)); PA(5-iso PGF2VI/22:5(4Z,7Z,10Z,13Z,16Z)); PA(5-iso PGF2VI/22:5(7Z,10Z,13Z,16Z,19Z)); PA(5-iso PGF2VI/22:6(4Z,7Z,10Z,13Z,16Z,19Z)); PA(5-iso PGF2VI/24:0); PA(5-iso PGF2VI/24:1(15Z)); PA(5-iso PGF2VI/2:0); PA(5-iso PGF2VI/8:0); PA(5-iso PGF2VI/a-13:0); PA(5-iso PGF2VI/a-15:0); PA(5-iso PGF2VI/a-17:0); PA(5-iso PGF2VI/a-21:0); PA(5-iso PGF2VI/a-25:0); PA(5-iso PGF2VI/i-12:0); PA(5-iso PGF2VI/i-13:0); PA(5-iso PGF2VI/i-14:0); PA(5-iso PGF2VI/i-15:0); PA(5-iso PGF2VI/i-16:0); PA(5-iso PGF2VI/i-17:0); PA(5-iso PGF2VI/i-18:0); PA(5-iso PGF2VI/i-19:0); PA(5-iso PGF2VI/i-20:0); PA(5-iso PGF2VI/i-21:0); PA(5-iso PGF2VI/i-22:0); PA(5-iso PGF2VI/i-24:0); PA(5-iso PGF2VI/P-16:0); PA(6 keto-PGF1alpha/10:0); PA(6 keto-PGF1alpha/12:0); PA(6 keto-PGF1alpha/13:0); PA(6 keto-PGF1alpha/14:0); PA(6 keto-PGF1alpha/14:1(9Z)); PA(6 keto-PGF1alpha/15:0); PA(6 keto-PGF1alpha/16:0); PA(6 keto-PGF1alpha/16:1(9Z)); PA(6 keto-PGF1alpha/17:0); PA(6 keto-PGF1alpha/18:0); PA(6 keto-PGF1alpha/18:1(11Z)); PA(6 keto-PGF1alpha/18:1(9Z)); PA(6 keto-PGF1alpha/18:2(9Z,11Z)); PA(6 keto-PGF1alpha/18:2(9Z,12Z)); PA(6 keto-PGF1alpha/18:3(6Z,9Z,12Z)); PA(6 keto-PGF1alpha/18:3(9Z,12Z,15Z)); PA(6 keto-PGF1alpha/18:4(6Z,9Z,12Z,15Z)); PA(6 keto-PGF1alpha/19:0); PA(6 keto-PGF1alpha/19:2(10Z,13Z)); PA(6 keto-PGF1alpha/20:0); PA(6 keto-PGF1alpha/20:1(11Z)); PA(6 keto-PGF1alpha/20:2(11Z,14Z)); PA(6 keto-PGF1alpha/20:3(5Z,8Z,11Z)); PA(6 keto-PGF1alpha/20:3(8Z,11Z,14Z)); PA(6 keto-PGF1alpha/20:4(5Z,8Z,11Z,14Z)); PA(6 keto-PGF1alpha/20:4(8Z,11Z,14Z,17Z)); PA(6 keto-PGF1alpha/20:5(5Z,8Z,11Z,14Z,17Z)); PA(6 keto-PGF1alpha/21:0); PA(6 keto-PGF1alpha/22:0); PA(6 keto-PGF1alpha/22:1(13Z)); PA(6 keto-PGF1alpha/22:2(13Z,16Z)); PA(6 keto-PGF1alpha/22:4(7Z,10Z,13Z,16Z)); PA(6 keto-PGF1alpha/22:5(4Z,7Z,10Z,13Z,16Z)); PA(6 keto-PGF1alpha/22:5(7Z,10Z,13Z,16Z,19Z)); PA(6 keto-PGF1alpha/22:6(4Z,7Z,10Z,13Z,16Z,19Z)); PA(6 keto-PGF1alpha/24:0); PA(6 keto-PGF1alpha/24:1(15Z)); PA(6 keto-PGF1alpha/2:0); PA(6 keto-PGF1alpha/8:0); PA(6 keto-PGF1alpha/a-13:0); PA(6 keto-PGF1alpha/a-15:0); PA(6 keto-PGF1alpha/a-17:0); PA(6 keto-PGF1alpha/a-21:0); PA(6 keto-PGF1alpha/a-25:0); PA(6 keto-PGF1alpha/i-12:0); PA(6 keto-PGF1alpha/i-13:0); PA(6 keto-PGF1alpha/i-14:0); PA(6 keto-PGF1alpha/i-15:0); PA(6 keto-PGF1alpha/i-16:0); PA(6 keto-PGF1alpha/i-17:0); PA(6 keto-PGF1alpha/i-18:0); PA(6 keto-PGF1alpha/i-19:0); PA(6 keto-PGF1alpha/i-20:0); PA(6 keto-PGF1alpha/i-21:0); PA(6 keto-PGF1alpha/i-22:0); PA(6 keto-PGF1alpha/i-24:0); PA(6 keto-PGF1alpha/P-16:0); PA(8:0/10:0); PA(8:0/12:0); PA(8:0/13:0); PA(8:0/14:0); PA(8:0/15:0); PA(8:0/16:0); PA(8:0/17:0); PA(8:0/18:0); PA(8:0/18:1(12Z)-2OH(9,10)); PA(8:0/18:1(12Z)-O(9S,10R)); PA(8:0/18:1(9Z)-O(12,13)); PA(8:0/18:2(10E,12Z)+=O(9)); PA(8:0/18:2(9Z,11E)+=O(13)); PA(8:0/18:3(10,12,15)-OH(9)); PA(8:0/18:3(9,11,15)-OH(13)); PA(8:0/19:0); PA(8:0/20:0); PA(8:0/20:3(5Z,11Z,14Z)-O(8,9)); PA(8:0/20:3(5Z,8Z,11Z)-O(14R,15S)); PA(8:0/20:3(5Z,8Z,14Z)-O(11S,12R)); PA(8:0/20:3(6,8,11)-OH(5)); PA(8:0/20:3(8Z,11Z,14Z)-2OH(5,6)); PA(8:0/20:3(8Z,11Z,14Z)-O(5,6)); PA(8:0/20:4(5E,8Z,12Z,14Z)-OH(11R)); PA(8:0/20:4(5Z,7E,11Z,14Z)-OH(9)); PA(8:0/20:4(5Z,8Z,10E,14Z)-OH(12S)); PA(8:0/20:4(5Z,8Z,11Z,13E)+=O(15)); PA(8:0/20:4(5Z,8Z,11Z,13E)-OH(15S)); PA(8:0/20:4(5Z,8Z,11Z,14Z)-OH(16R)); PA(8:0/20:4(5Z,8Z,11Z,14Z)-OH(17)); PA(8:0/20:4(5Z,8Z,11Z,14Z)-OH(18R)); PA(8:0/20:4(5Z,8Z,11Z,14Z)-OH(19S)); PA(8:0/20:4(5Z,8Z,11Z,14Z)-OH(20)); PA(8:0/20:4(6E,8Z,11Z,13E)-2OH(5S,15S)); PA(8:0/20:4(6E,8Z,11Z,14Z)+=O(5)); PA(8:0/20:4(6E,8Z,11Z,14Z)-OH(5S)); PA(8:0/20:4(6Z,8E,10E,14Z)-2OH(5S,12R)); PA(8:0/20:4(7E,9E,11Z,13E)-3OH(5S,6R,15S)); PA(8:0/20:4(8Z,11Z,14Z,17Z)-2OH(5S,6R)); PA(8:0/20:5(5Z,8Z,10E,14Z,17Z)-OH(12)); PA(8:0/20:5(5Z,8Z,11Z,14Z,16E)-OH(18)); PA(8:0/20:5(5Z,8Z,11Z,14Z,16E)-OH(18R)); PA(8:0/20:5(6E,8Z,11Z,14Z,17Z)-OH(5)); PA(8:0/20:5(7Z,9Z,11E,13E,17Z)-3OH(5,6,15)); PA(8:0/21:0); PA(8:0/22:0); PA(8:0/22:5(4Z,7Z,10Z,13Z,19Z)-O(16,17)); PA(8:0/22:6(4Z,7Z,10Z,12E,16Z,19Z)-OH(14)); PA(8:0/22:6(4Z,7Z,10Z,13E,15E,19Z)-OH(17)); PA(8:0/22:6(4Z,7Z,11E,13Z,15E,19Z)-2OH(10S,17)); PA(8:0/22:6(4Z,8Z,10Z,13Z,16Z,19Z)-OH(7)); PA(8:0/22:6(5Z,7Z,10Z,13Z,16Z,19Z)-OH(4)); PA(8:0/22:6(5Z,8E,10Z,13Z,15E,19Z)-2OH(7S, 17S)); PA(8:0/5-iso PGF2VI); PA(8:0/6 keto-PGF1alpha); PA(8:0/8:0); PA(8:0/a-13:0); PA(8:0/a-15:0); PA(8:0/a-17:0); PA(8:0/a-21:0); PA(8:0/a-25:0); PA(8:0/i-12:0); PA(8:0/i-13:0); PA(8:0/i-14:0); PA(8:0/i-15:0); PA(8:0/i-16:0); PA(8:0/i-17:0); PA(8:0/i-18:0); PA(8:0/i-19:0); PA(8:0/i-20:0); PA(8:0/i-21:0); PA(8:0/i-22:0); PA(8:0/i-24:0); PA(8:0/LTE4); PA(8:0/PGD1); PA(8:0/PGD2); PA(8:0/PGE1); PA(8:0/PGE2); PA(8:0/PGF1alpha); PA(8:0/PGF2alpha); PA(8:0/PGJ2); PA(8:0/TXB2); PA(a-13:0/18:1(12Z)-2OH(9,10)); PA(a-13:0/18:1(12Z)-O(9S,10R)); PA(a-13:0/18:1(9Z)-O(12,13)); PA(a-13:0/18:2(10E,12Z)+=O(9)); PA(a-13:0/18:2(9Z,11E)+=O(13)); PA(a-13:0/18:2(9Z,11Z)); PA(a-13:0/18:3(10,12,15)-OH(9)); PA(a-13:0/18:3(9,11,15)-OH(13)); PA(a-13:0/20:3(5Z,11Z,14Z)-O(8,9)); PA(a-13:0/20:3(5Z,8Z,11Z)-O(14R,15S)); PA(a-13:0/20:3(5Z,8Z,14Z)-O(11S,12R)); PA(a-13:0/20:3(6,8,11)-OH(5)); PA(a-13:0/20:3(8Z,11Z,14Z)-2OH(5,6)); PA(a-13:0/20:3(8Z,11Z,14Z)-O(5,6)); PA(a-13:0/20:4(5E,8Z,12Z,14Z)-OH(11R)); PA(a-13:0/20:4(5Z,7E,11Z,14Z)-OH(9)); PA(a-13:0/20:4(5Z,8Z,10E,14Z)-OH(12S)); PA(a-13:0/20:4(5Z,8Z,11Z,13E)+=O(15)); PA(a-13:0/20:4(5Z,8Z,11Z,13E)-OH(15S)); PA(a-13:0/20:4(5Z,8Z,11Z,14Z)-OH(16R)); PA(a-13:0/20:4(5Z,8Z,11Z,14Z)-OH(17)); PA(a-13:0/20:4(5Z,8Z,11Z,14Z)-OH(18R)); PA(a-13:0/20:4(5Z,8Z,11Z,14Z)-OH(19S)); PA(a-13:0/20:4(5Z,8Z,11Z,14Z)-OH(20)); PA(a-13:0/20:4(6E,8Z,11Z,13E)-2OH(5S,15S)); PA(a-13:0/20:4(6E,8Z,11Z,14Z)+=O(5)); PA(a-13:0/20:4(6E,8Z,11Z,14Z)-OH(5S)); PA(a-13:0/20:4(6Z,8E,10E,14Z)-2OH(5S,12R)); PA(a-13:0/20:4(7E,9E,11Z,13E)-3OH(5S,6R,15S)); PA(a-13:0/20:4(8Z,11Z,14Z,17Z)-2OH(5S,6R)); PA(a-13:0/20:5(5Z,8Z,10E,14Z,17Z)-OH(12)); PA(a-13:0/20:5(5Z,8Z,11Z,14Z,16E)-OH(18)); PA(a-13:0/20:5(5Z,8Z,11Z,14Z,16E)-OH(18R)); PA(a-13:0/20:5(6E,8Z,11Z,14Z,17Z)-OH(5)); PA(a-13:0/20:5(7Z,9Z,11E,13E,17Z)-3OH(5,6,15)); PA(a-13:0/22:5(4Z,7Z,10Z,13Z,19Z)-O(16,17)); PA(a-13:0/22:6(4Z,7Z,10Z,12E,16Z,19Z)-OH(14)); PA(a-13:0/22:6(4Z,7Z,10Z,13E,15E,19Z)-OH(17)); PA(a-13:0/22:6(4Z,7Z,11E,13Z,15E,19Z)-2OH(10S,17)); PA(a-13:0/22:6(4Z,8Z,10Z,13Z,16Z,19Z)-OH(7)); PA(a-13:0/22:6(5Z,7Z,10Z,13Z,16Z,19Z)-OH(4)); PA(a-13:0/22:6(5Z,8E,10Z,13Z,15E,19Z)-2OH(7S, 17S)); PA(a-13:0/5-iso PGF2VI); PA(a-13:0/6 keto-PGF1alpha); PA(a-13:0/a-13:0); PA(a-13:0/a-15:0); PA(a-13:0/a-17:0); PA(a-13:0/a-21:0); PA(a-13:0/a-25:0); PA(a-13:0/i-12:0); PA(a-13:0/i-13:0); PA(a-13:0/i-14:0); PA(a-13:0/i-15:0); PA(a-13:0/i-16:0); PA(a-13:0/i-17:0); PA(a-13:0/i-18:0); PA(a-13:0/i-19:0); PA(a-13:0/i-20:0); PA(a-13:0/i-21:0); PA(a-13:0/i-22:0); PA(a-13:0/i-24:0); PA(a-13:0/LTE4); PA(a-13:0/PGD1); PA(a-13:0/PGD2); PA(a-13:0/PGE1); PA(a-13:0/PGE2); PA(a-13:0/PGF1alpha); PA(a-13:0/PGF2alpha); PA(a-13:0/PGJ2); PA(a-13:0/TXB2); PA(a-15:0/18:1(12Z)-2OH(9,10)); PA(a-15:0/18:1(12Z)-O(9S,10R)); PA(a-15:0/18:1(9Z)-O(12,13)); PA(a-15:0/18:2(10E,12Z)+=O(9)); PA(a-15:0/18:2(9Z,11E)+=O(13)); PA(a-15:0/18:3(10,12,15)-OH(9)); PA(a-15:0/18:3(9,11,15)-OH(13)); PA(a-15:0/20:3(5Z,11Z,14Z)-O(8,9)); PA(a-15:0/20:3(5Z,8Z,11Z)-O(14R,15S)); PA(a-15:0/20:3(5Z,8Z,14Z)-O(11S,12R)); PA(a-15:0/20:3(6,8,11)-OH(5)); PA(a-15:0/20:3(8Z,11Z,14Z)-2OH(5,6)); PA(a-15:0/20:3(8Z,11Z,14Z)-O(5,6)); PA(a-15:0/20:4(5E,8Z,12Z,14Z)-OH(11R)); PA(a-15:0/20:4(5Z,7E,11Z,14Z)-OH(9)); PA(a-15:0/20:4(5Z,8Z,10E,14Z)-OH(12S)); PA(a-15:0/20:4(5Z,8Z,11Z,13E)+=O(15)); PA(a-15:0/20:4(5Z,8Z,11Z,13E)-OH(15S)); PA(a-15:0/20:4(5Z,8Z,11Z,14Z)-OH(16R)); PA(a-15:0/20:4(5Z,8Z,11Z,14Z)-OH(17)); PA(a-15:0/20:4(5Z,8Z,11Z,14Z)-OH(18R)); PA(a-15:0/20:4(5Z,8Z,11Z,14Z)-OH(19S)); PA(a-15:0/20:4(5Z,8Z,11Z,14Z)-OH(20)); PA(a-15:0/20:4(6E,8Z,11Z,13E)-2OH(5S,15S)); PA(a-15:0/20:4(6E,8Z,11Z,14Z)+=O(5)); PA(a-15:0/20:4(6E,8Z,11Z,14Z)-OH(5S)); PA(a-15:0/20:4(6Z,8E,10E,14Z)-2OH(5S,12R)); PA(a-15:0/20:4(7E,9E,11Z,13E)-3OH(5S,6R,15S)); PA(a-15:0/20:4(8Z,11Z,14Z,17Z)-2OH(5S,6R)); PA(a-15:0/20:5(5Z,8Z,10E,14Z,17Z)-OH(12)); PA(a-15:0/20:5(5Z,8Z,11Z,14Z,16E)-OH(18)); PA(a-15:0/20:5(5Z,8Z,11Z,14Z,16E)-OH(18R)); PA(a-15:0/20:5(6E,8Z,11Z,14Z,17Z)-OH(5)); PA(a-15:0/20:5(7Z,9Z,11E,13E,17Z)-3OH(5,6,15)); PA(a-15:0/22:5(4Z,7Z,10Z,13Z,19Z)-O(16,17)); PA(a-15:0/22:6(4Z,7Z,10Z,12E,16Z,19Z)-OH(14)); PA(a-15:0/22:6(4Z,7Z,10Z,13E,15E,19Z)-OH(17)); PA(a-15:0/22:6(4Z,7Z,11E,13Z,15E,19Z)-2OH(10S,17)); PA(a-15:0/22:6(4Z,8Z,10Z,13Z,16Z,19Z)-OH(7)); PA(a-15:0/22:6(5Z,7Z,10Z,13Z,16Z,19Z)-OH(4)); PA(a-15:0/22:6(5Z,8E,10Z,13Z,15E,19Z)-2OH(7S, 17S)); PA(a-15:0/5-iso PGF2VI); PA(a-15:0/6 keto-PGF1alpha); PA(a-15:0/LTE4); PA(a-15:0/PGD1); PA(a-15:0/PGD2); PA(a-15:0/PGE1); PA(a-15:0/PGE2); PA(a-15:0/PGF1alpha); PA(a-15:0/PGF2alpha); PA(a-15:0/PGJ2); PA(a-15:0/TXB2); PA(a-17:0/18:1(12Z)-2OH(9,10)); PA(a-17:0/18:1(12Z)-O(9S,10R)); PA(a-17:0/18:1(9Z)-O(12,13)); PA(a-17:0/18:2(10E,12Z)+=O(9)); PA(a-17:0/18:2(9Z,11E)+=O(13)); PA(a-17:0/18:3(10,12,15)-OH(9)); PA(a-17:0/18:3(9,11,15)-OH(13)); PA(a-17:0/20:3(5Z,11Z,14Z)-O(8,9)); PA(a-17:0/20:3(5Z,8Z,11Z)-O(14R,15S)); PA(a-17:0/20:3(5Z,8Z,14Z)-O(11S,12R)); PA(a-17:0/20:3(6,8,11)-OH(5)); PA(a-17:0/20:3(8Z,11Z,14Z)-2OH(5,6)); PA(a-17:0/20:3(8Z,11Z,14Z)-O(5,6)); PA(a-17:0/20:4(5E,8Z,12Z,14Z)-OH(11R)); PA(a-17:0/20:4(5Z,7E,11Z,14Z)-OH(9)); PA(a-17:0/20:4(5Z,8Z,10E,14Z)-OH(12S)); PA(a-17:0/20:4(5Z,8Z,11Z,13E)+=O(15)); PA(a-17:0/20:4(5Z,8Z,11Z,13E)-OH(15S)); PA(a-17:0/20:4(5Z,8Z,11Z,14Z)-OH(16R)); PA(a-17:0/20:4(5Z,8Z,11Z,14Z)-OH(17)); PA(a-17:0/20:4(5Z,8Z,11Z,14Z)-OH(18R)); PA(a-17:0/20:4(5Z,8Z,11Z,14Z)-OH(19S)); PA(a-17:0/20:4(5Z,8Z,11Z,14Z)-OH(20)); PA(a-17:0/20:4(6E,8Z,11Z,13E)-2OH(5S,15S)); PA(a-17:0/20:4(6E,8Z,11Z,14Z)+=O(5)); PA(a-17:0/20:4(6E,8Z,11Z,14Z)-OH(5S)); PA(a-17:0/20:4(6Z,8E,10E,14Z)-2OH(5S,12R)); PA(a-17:0/20:4(7E,9E,11Z,13E)-3OH(5S,6R,15S)); PA(a-17:0/20:4(8Z,11Z,14Z,17Z)-2OH(5S,6R)); PA(a-17:0/20:5(5Z,8Z,10E,14Z,17Z)-OH(12)); PA(a-17:0/20:5(5Z,8Z,11Z,14Z,16E)-OH(18)); PA(a-17:0/20:5(5Z,8Z,11Z,14Z,16E)-OH(18R)); PA(a-17:0/20:5(6E,8Z,11Z,14Z,17Z)-OH(5)); PA(a-17:0/20:5(7Z,9Z,11E,13E,17Z)-3OH(5,6,15)); PA(a-17:0/22:5(4Z,7Z,10Z,13Z,19Z)-O(16,17)); PA(a-17:0/22:6(4Z,7Z,10Z,12E,16Z,19Z)-OH(14)); PA(a-17:0/22:6(4Z,7Z,10Z,13E,15E,19Z)-OH(17)); PA(a-17:0/22:6(4Z,7Z,11E,13Z,15E,19Z)-2OH(10S,17)); PA(a-17:0/22:6(4Z,8Z,10Z,13Z,16Z,19Z)-OH(7)); PA(a-17:0/22:6(5Z,7Z,10Z,13Z,16Z,19Z)-OH(4)); PA(a-17:0/22:6(5Z,8E,10Z,13Z,15E,19Z)-2OH(7S, 17S)); PA(a-17:0/5-iso PGF2VI); PA(a-17:0/6 keto-PGF1alpha); PA(a-17:0/LTE4); PA(a-17:0/PGD1); PA(a-17:0/PGD2); PA(a-17:0/PGE1); PA(a-17:0/PGE2); PA(a-17:0/PGF1alpha); PA(a-17:0/PGF2alpha); PA(a-17:0/PGJ2); PA(a-17:0/TXB2); PA(a-21:0/10:0); PA(a-21:0/12:0); PA(a-21:0/13:0); PA(a-21:0/14:0); PA(a-21:0/15:0); PA(a-21:0/16:0); PA(a-21:0/17:0); PA(a-21:0/18:0); PA(a-21:0/18:1(12Z)-2OH(9,10)); PA(a-21:0/18:1(12Z)-O(9S,10R)); PA(a-21:0/18:1(9Z)-O(12,13)); PA(a-21:0/18:2(10E,12Z)+=O(9)); PA(a-21:0/18:2(9Z,11E)+=O(13)); PA(a-21:0/18:3(10,12,15)-OH(9)); PA(a-21:0/18:3(9,11,15)-OH(13)); PA(a-21:0/19:0); PA(a-21:0/20:0); PA(a-21:0/20:3(5Z,11Z,14Z)-O(8,9)); PA(a-21:0/20:3(5Z,8Z,11Z)-O(14R,15S)); PA(a-21:0/20:3(5Z,8Z,14Z)-O(11S,12R)); PA(a-21:0/20:3(6,8,11)-OH(5)); PA(a-21:0/20:3(8Z,11Z,14Z)-2OH(5,6)); PA(a-21:0/20:3(8Z,11Z,14Z)-O(5,6)); PA(a-21:0/20:4(5E,8Z,12Z,14Z)-OH(11R)); PA(a-21:0/20:4(5Z,7E,11Z,14Z)-OH(9)); PA(a-21:0/20:4(5Z,8Z,10E,14Z)-OH(12S)); PA(a-21:0/20:4(5Z,8Z,11Z,13E)+=O(15)); PA(a-21:0/20:4(5Z,8Z,11Z,13E)-OH(15S)); PA(a-21:0/20:4(5Z,8Z,11Z,14Z)-OH(16R)); PA(a-21:0/20:4(5Z,8Z,11Z,14Z)-OH(17)); PA(a-21:0/20:4(5Z,8Z,11Z,14Z)-OH(18R)); PA(a-21:0/20:4(5Z,8Z,11Z,14Z)-OH(19S)); PA(a-21:0/20:4(5Z,8Z,11Z,14Z)-OH(20)); PA(a-21:0/20:4(6E,8Z,11Z,13E)-2OH(5S,15S)); PA(a-21:0/20:4(6E,8Z,11Z,14Z)+=O(5)); PA(a-21:0/20:4(6E,8Z,11Z,14Z)-OH(5S)); PA(a-21:0/20:4(6Z,8E,10E,14Z)-2OH(5S,12R)); PA(a-21:0/20:4(7E,9E,11Z,13E)-3OH(5S,6R,15S)); PA(a-21:0/20:4(8Z,11Z,14Z,17Z)-2OH(5S,6R)); PA(a-21:0/20:5(5Z,8Z,10E,14Z,17Z)-OH(12)); PA(a-21:0/20:5(5Z,8Z,11Z,14Z,16E)-OH(18)); PA(a-21:0/20:5(5Z,8Z,11Z,14Z,16E)-OH(18R)); PA(a-21:0/20:5(6E,8Z,11Z,14Z,17Z)-OH(5)); PA(a-21:0/20:5(7Z,9Z,11E,13E,17Z)-3OH(5,6,15)); PA(a-21:0/21:0); PA(a-21:0/22:0); PA(a-21:0/22:5(4Z,7Z,10Z,13Z,19Z)-O(16,17)); PA(a-21:0/22:6(4Z,7Z,10Z,12E,16Z,19Z)-OH(14)); PA(a-21:0/22:6(4Z,7Z,10Z,13E,15E,19Z)-OH(17)); PA(a-21:0/22:6(4Z,7Z,11E,13Z,15E,19Z)-2OH(10S,17)); PA(a-21:0/22:6(4Z,8Z,10Z,13Z,16Z,19Z)-OH(7)); PA(a-21:0/22:6(5Z,7Z,10Z,13Z,16Z,19Z)-OH(4)); PA(a-21:0/22:6(5Z,8E,10Z,13Z,15E,19Z)-2OH(7S, 17S)); PA(a-21:0/5-iso PGF2VI); PA(a-21:0/6 keto-PGF1alpha); PA(a-21:0/8:0); PA(a-21:0/a-13:0); PA(a-21:0/a-15:0); PA(a-21:0/a-17:0); PA(a-21:0/a-21:0); PA(a-21:0/a-25:0); PA(a-21:0/i-12:0); PA(a-21:0/i-13:0); PA(a-21:0/i-14:0); PA(a-21:0/i-15:0); PA(a-21:0/i-16:0); PA(a-21:0/i-17:0); PA(a-21:0/i-18:0); PA(a-21:0/i-19:0); PA(a-21:0/i-20:0); PA(a-21:0/i-21:0); PA(a-21:0/i-22:0); PA(a-21:0/i-24:0); PA(a-21:0/LTE4); PA(a-21:0/PGD1); PA(a-21:0/PGD2); PA(a-21:0/PGE1); PA(a-21:0/PGE2); PA(a-21:0/PGF1alpha); PA(a-21:0/PGF2alpha); PA(a-21:0/PGJ2); PA(a-21:0/TXB2); PA(a-25:0/10:0); PA(a-25:0/12:0); PA(a-25:0/13:0); PA(a-25:0/14:0); PA(a-25:0/15:0); PA(a-25:0/16:0); PA(a-25:0/17:0); PA(a-25:0/18:0); PA(a-25:0/18:1(12Z)-2OH(9,10)); PA(a-25:0/18:1(12Z)-O(9S,10R)); PA(a-25:0/18:1(9Z)-O(12,13)); PA(a-25:0/18:2(10E,12Z)+=O(9)); PA(a-25:0/18:2(9Z,11E)+=O(13)); PA(a-25:0/18:3(10,12,15)-OH(9)); PA(a-25:0/18:3(9,11,15)-OH(13)); PA(a-25:0/19:0); PA(a-25:0/20:0); PA(a-25:0/20:3(5Z,11Z,14Z)-O(8,9)); PA(a-25:0/20:3(5Z,8Z,11Z)-O(14R,15S)); PA(a-25:0/20:3(5Z,8Z,14Z)-O(11S,12R)); PA(a-25:0/20:3(6,8,11)-OH(5)); PA(a-25:0/20:3(8Z,11Z,14Z)-2OH(5,6)); PA(a-25:0/20:3(8Z,11Z,14Z)-O(5,6)); PA(a-25:0/20:4(5E,8Z,12Z,14Z)-OH(11R)); PA(a-25:0/20:4(5Z,7E,11Z,14Z)-OH(9)); PA(a-25:0/20:4(5Z,8Z,10E,14Z)-OH(12S)); PA(a-25:0/20:4(5Z,8Z,11Z,13E)+=O(15)); PA(a-25:0/20:4(5Z,8Z,11Z,13E)-OH(15S)); PA(a-25:0/20:4(5Z,8Z,11Z,14Z)-OH(16R)); PA(a-25:0/20:4(5Z,8Z,11Z,14Z)-OH(17)); PA(a-25:0/20:4(5Z,8Z,11Z,14Z)-OH(18R)); PA(a-25:0/20:4(5Z,8Z,11Z,14Z)-OH(19S)); PA(a-25:0/20:4(5Z,8Z,11Z,14Z)-OH(20)); PA(a-25:0/20:4(6E,8Z,11Z,13E)-2OH(5S,15S)); PA(a-25:0/20:4(6E,8Z,11Z,14Z)+=O(5)); PA(a-25:0/20:4(6E,8Z,11Z,14Z)-OH(5S)); PA(a-25:0/20:4(6Z,8E,10E,14Z)-2OH(5S,12R)); PA(a-25:0/20:4(7E,9E,11Z,13E)-3OH(5S,6R,15S)); PA(a-25:0/20:4(8Z,11Z,14Z,17Z)-2OH(5S,6R)); PA(a-25:0/20:5(5Z,8Z,10E,14Z,17Z)-OH(12)); PA(a-25:0/20:5(5Z,8Z,11Z,14Z,16E)-OH(18)); PA(a-25:0/20:5(5Z,8Z,11Z,14Z,16E)-OH(18R)); PA(a-25:0/20:5(6E,8Z,11Z,14Z,17Z)-OH(5)); PA(a-25:0/20:5(7Z,9Z,11E,13E,17Z)-3OH(5,6,15)); PA(a-25:0/21:0); PA(a-25:0/22:0); PA(a-25:0/22:5(4Z,7Z,10Z,13Z,19Z)-O(16,17)); PA(a-25:0/22:6(4Z,7Z,10Z,12E,16Z,19Z)-OH(14)); PA(a-25:0/22:6(4Z,7Z,10Z,13E,15E,19Z)-OH(17)); PA(a-25:0/22:6(4Z,7Z,11E,13Z,15E,19Z)-2OH(10S,17)); PA(a-25:0/22:6(4Z,8Z,10Z,13Z,16Z,19Z)-OH(7)); PA(a-25:0/22:6(5Z,7Z,10Z,13Z,16Z,19Z)-OH(4)); PA(a-25:0/22:6(5Z,8E,10Z,13Z,15E,19Z)-2OH(7S, 17S)); PA(a-25:0/5-iso PGF2VI); PA(a-25:0/6 keto-PGF1alpha); PA(a-25:0/8:0); PA(a-25:0/a-13:0); PA(a-25:0/a-15:0); PA(a-25:0/a-17:0); PA(a-25:0/a-21:0); PA(a-25:0/a-25:0); PA(a-25:0/i-12:0); PA(a-25:0/i-13:0); PA(a-25:0/i-14:0); PA(a-25:0/i-15:0); PA(a-25:0/i-16:0); PA(a-25:0/i-17:0); PA(a-25:0/i-18:0); PA(a-25:0/i-19:0); PA(a-25:0/i-20:0); PA(a-25:0/i-21:0); PA(a-25:0/i-22:0); PA(a-25:0/i-24:0); PA(a-25:0/LTE4); PA(a-25:0/PGD1); PA(a-25:0/PGD2); PA(a-25:0/PGE1); PA(a-25:0/PGE2); PA(a-25:0/PGF1alpha); PA(a-25:0/PGF2alpha); PA(a-25:0/PGJ2); PA(a-25:0/TXB2); PA(i-12:0/18:1(12Z)-2OH(9,10)); PA(i-12:0/18:1(12Z)-O(9S,10R)); PA(i-12:0/18:1(9Z)-O(12,13)); PA(i-12:0/18:2(10E,12Z)+=O(9)); PA(i-12:0/18:2(9Z,11E)+=O(13)); PA(i-12:0/18:2(9Z,11Z)); PA(i-12:0/18:3(10,12,15)-OH(9)); PA(i-12:0/18:3(9,11,15)-OH(13)); PA(i-12:0/20:3(5Z,11Z,14Z)-O(8,9)); PA(i-12:0/20:3(5Z,8Z,11Z)-O(14R,15S)); PA(i-12:0/20:3(5Z,8Z,14Z)-O(11S,12R)); PA(i-12:0/20:3(6,8,11)-OH(5)); PA(i-12:0/20:3(8Z,11Z,14Z)-2OH(5,6)); PA(i-12:0/20:3(8Z,11Z,14Z)-O(5,6)); PA(i-12:0/20:4(5E,8Z,12Z,14Z)-OH(11R)); PA(i-12:0/20:4(5Z,7E,11Z,14Z)-OH(9)); PA(i-12:0/20:4(5Z,8Z,10E,14Z)-OH(12S)); PA(i-12:0/20:4(5Z,8Z,11Z,13E)+=O(15)); PA(i-12:0/20:4(5Z,8Z,11Z,13E)-OH(15S)); PA(i-12:0/20:4(5Z,8Z,11Z,14Z)-OH(16R)); PA(i-12:0/20:4(5Z,8Z,11Z,14Z)-OH(17)); PA(i-12:0/20:4(5Z,8Z,11Z,14Z)-OH(18R)); PA(i-12:0/20:4(5Z,8Z,11Z,14Z)-OH(19S)); PA(i-12:0/20:4(5Z,8Z,11Z,14Z)-OH(20)); PA(i-12:0/20:4(6E,8Z,11Z,13E)-2OH(5S,15S)); PA(i-12:0/20:4(6E,8Z,11Z,14Z)+=O(5)); PA(i-12:0/20:4(6E,8Z,11Z,14Z)-OH(5S)); PA(i-12:0/20:4(6Z,8E,10E,14Z)-2OH(5S,12R)); PA(i-12:0/20:4(7E,9E,11Z,13E)-3OH(5S,6R,15S)); PA(i-12:0/20:4(8Z,11Z,14Z,17Z)-2OH(5S,6R)); PA(i-12:0/20:5(5Z,8Z,10E,14Z,17Z)-OH(12)); PA(i-12:0/20:5(5Z,8Z,11Z,14Z,16E)-OH(18)); PA(i-12:0/20:5(5Z,8Z,11Z,14Z,16E)-OH(18R)); PA(i-12:0/20:5(6E,8Z,11Z,14Z,17Z)-OH(5)); PA(i-12:0/20:5(7Z,9Z,11E,13E,17Z)-3OH(5,6,15)); PA(i-12:0/22:5(4Z,7Z,10Z,13Z,19Z)-O(16,17)); PA(i-12:0/22:6(4Z,7Z,10Z,12E,16Z,19Z)-OH(14)); PA(i-12:0/22:6(4Z,7Z,10Z,13E,15E,19Z)-OH(17)); PA(i-12:0/22:6(4Z,7Z,11E,13Z,15E,19Z)-2OH(10S,17)); PA(i-12:0/22:6(4Z,8Z,10Z,13Z,16Z,19Z)-OH(7)); PA(i-12:0/22:6(5Z,7Z,10Z,13Z,16Z,19Z)-OH(4)); PA(i-12:0/22:6(5Z,8E,10Z,13Z,15E,19Z)-2OH(7S, 17S)); PA(i-12:0/5-iso PGF2VI); PA(i-12:0/6 keto-PGF1alpha); PA(i-12:0/a-13:0); PA(i-12:0/a-15:0); PA(i-12:0/a-17:0); PA(i-12:0/a-21:0); PA(i-12:0/a-25:0); PA(i-12:0/i-12:0); PA(i-12:0/i-13:0); PA(i-12:0/i-14:0); PA(i-12:0/i-15:0); PA(i-12:0/i-16:0); PA(i-12:0/i-17:0); PA(i-12:0/i-18:0); PA(i-12:0/i-19:0); PA(i-12:0/i-20:0); PA(i-12:0/i-21:0); PA(i-12:0/i-22:0); PA(i-12:0/i-24:0); PA(i-12:0/LTE4); PA(i-12:0/PGD1); PA(i-12:0/PGD2); PA(i-12:0/PGE1); PA(i-12:0/PGE2); PA(i-12:0/PGF1alpha); PA(i-12:0/PGF2alpha); PA(i-12:0/PGJ2); PA(i-12:0/TXB2); PA(i-13:0/18:1(12Z)-2OH(9,10)); PA(i-13:0/18:1(12Z)-O(9S,10R)); PA(i-13:0/18:1(9Z)-O(12,13)); PA(i-13:0/18:2(10E,12Z)+=O(9)); PA(i-13:0/18:2(9Z,11E)+=O(13)); PA(i-13:0/18:2(9Z,11Z)); PA(i-13:0/18:3(10,12,15)-OH(9)); PA(i-13:0/18:3(9,11,15)-OH(13))